A KEGG organism pathway
Organism: Lactococcus lactis subsp. lactis KF147 (Prokaryotes > Bacteria > Bacilli > Lactococcus)
The steps and any description are KEGG's general ones. This genome's genes are matched to them by orthology.

Reaction sequence 1
1) 5-Phospho-alpha-D-ribose 1-diphosphate <=> 1-(5-Phospho-D-ribosyl)-ATP. 1-(5-Phospho-D-ribosyl)-ATP + Diphosphate <=> ATP + 5-Phospho-alpha-D-ribose 1-diphosphate (R01071, EC 2.4.2.17). Catalysed by ATP phosphoribosyltransferase: hisG (LLKF_1249); ATP phosphoribosyltransferase regulatory subunit: hisZ (LLKF_1248).
2) 1-(5-Phospho-D-ribosyl)-ATP => Phosphoribosyl-AMP. 1-(5-Phospho-D-ribosyl)-ATP + H2O <=> Phosphoribosyl-AMP + Diphosphate (R04035, EC 3.6.1.31). Catalysed by phosphoribosyl-AMP cyclohydrolase / phosphoribosyl-ATP pyrophosphohydrolase: hisI (LLKF_1257).
3) Phosphoribosyl-AMP => 5-(5-Phospho-D-ribosylaminoformimino)-1-(5-phosphoribosyl)-imidazole-4-carboxamide. Phosphoribosyl-AMP + H2O <=> 5-(5-Phospho-D-ribosylaminoformimino)-1-(5-phosphoribosyl)-imidazole-4-carboxamide (R04037, EC 3.5.4.19). Catalysed by phosphoribosyl-AMP cyclohydrolase / phosphoribosyl-ATP pyrophosphohydrolase: hisI.
4) 5-(5-Phospho-D-ribosylaminoformimino)-1-(5-phosphoribosyl)-imidazole-4-carboxamide <=> N-(5'-Phospho-D-1'-ribulosylformimino)-5-amino-1-(5''-phospho-D-ribosyl)-4-imidazolecarboxamide (R04640, EC 5.3.1.16). Catalysed by phosphoribosylformimino-5-aminoimidazole carboxamide ribotide isomerase: hisA (LLKF_1255).
5) N-(5'-Phospho-D-1'-ribulosylformimino)-5-amino-1-(5''-phospho-D-ribosyl)-4-imidazolecarboxamide => D-erythro-1-(Imidazol-4-yl)glycerol 3-phosphate. N-(5'-Phospho-D-1'-ribulosylformimino)-5-amino-1-(5''-phospho-D-ribosyl)-4-imidazolecarboxamide + L-Glutamine <=> D-erythro-1-(Imidazol-4-yl)glycerol 3-phosphate + 1-(5'-Phosphoribosyl)-5-amino-4-imidazolecarboxamide + L-Glutamate (R04558, EC 4.3.2.10). Catalysed by imidazole glycerol-phosphate synthase subunit HisF: hisF (LLKF_1256); imidazole glycerol-phosphate synthase subunit HisH: hisH (LLKF_1254).
6) D-erythro-1-(Imidazol-4-yl)glycerol 3-phosphate => 3-(Imidazol-4-yl)-2-oxopropyl phosphate. D-erythro-1-(Imidazol-4-yl)glycerol 3-phosphate <=> 3-(Imidazol-4-yl)-2-oxopropyl phosphate + H2O (R03457, EC 4.2.1.19). Catalysed by imidazoleglycerol-phosphate dehydratase: hisB (LLKF_1252).
7) 3-(Imidazol-4-yl)-2-oxopropyl phosphate <=> L-Histidinol phosphate. L-Histidinol phosphate + 2-Oxoglutarate <=> 3-(Imidazol-4-yl)-2-oxopropyl phosphate + L-Glutamate (R03243, EC 2.6.1.9). Catalysed by histidinol-phosphate aminotransferase: hisC (LLKF_1247).
8) L-Histidinol phosphate => L-Histidinol. L-Histidinol phosphate + H2O <=> L-Histidinol + Orthophosphate (R03013, EC 3.1.3.15). Catalysed by histidinol-phosphatase (PHP family): hisK (LLKF_1258).
9) L-Histidinol => L-Histidinal. L-Histidinol + NAD+ <=> L-Histidinal + NADH + H+ (R03012, EC 1.1.1.23). Catalysed by histidinol dehydrogenase: hisD (LLKF_1250).
10) L-Histidinal => L-Histidine. L-Histidinal + H2O + NAD+ <=> L-Histidine + NADH + H+ (R01163, EC 1.1.1.23). Catalysed by histidinol dehydrogenase: hisD.

Name of this pathway: Histidine metabolism - Lactococcus lactis subsp. lactis KF147
KEGG pathway llk00340
Class: Metabolism > Amino acid metabolism

Modules complete in this genome
- Histidine biosynthesis, PRPP => histidine (M00026)
